Histidine metabolism in Shewanella sp. S7
Subsystem of Shewanella_sp_S7_bc7_testmultiplegenomes (TheMEMOLab/SalmonMicrobialGenomeAtlas_SMGA), a genome-scale metabolic model of Shewanella sp. S7. It holds 15 reactions and 16 genes.

1. ATP phosphoribosyltransferase, EC 2.4.2.17
   ATP + 5-Phospho-alpha-D-ribose 1-diphosphate => Diphosphate + 1-(5-Phosphoribosyl)-ATP  (cytosol)
   Genes: Shewanella_sp._S7_bc7__testmultiplegenomes.RAST.CDS.516

2. phosphoribosyl-ATP pyrophosphatase, EC 3.6.1.31
   H2O + 1-(5-Phosphoribosyl)-ATP => H+ + Diphosphate + 1-(5-Phosphoribosyl)-AMP  (cytosol)
   Genes: Shewanella_sp._S7_bc7__testmultiplegenomes.RAST.CDS.523

3. phosphoribosyl-AMP cyclohydrolase, EC 3.5.4.19
   H2O + 1-(5-Phosphoribosyl)-AMP => 1-(5-Phosphoribosyl)-5-[(5-phosphoribosylamino)methylideneamino]imidazole-4-carboxamide  (cytosol)
   Genes: Shewanella_sp._S7_bc7__testmultiplegenomes.RAST.CDS.523

4. 1-(5-phosphoribosyl)-5-[(5-phosphoribosylamino)methylideneamino)imidazole-4-carboxamide isomerase, EC 5.3.1.16
   1-(5-Phosphoribosyl)-5-[(5-phosphoribosylamino)methylideneamino]imidazole-4-carboxamide <=> 5-[(5-phospho-1-deoxyribulos-1-ylamino)methylideneamino]-1-(5-phosphoribosyl)imidazole-4-carboxamide  (cytosol)
   Genes: Shewanella_sp._S7_bc7__testmultiplegenomes.RAST.CDS.521

5. Imidazole-glycerol-3-phosphate synthase, EC 2.4.2.-, 4.1.3.-, 4.3.2.
   L-glutamine + 5-[(5-phospho-1-deoxyribulos-1-ylamino)methylideneamino]-1-(5-phosphoribosyl)imidazole-4-carboxamide => 5-Amino-1-(5-Phospho-D-ribosyl)imidazole-4-carboxamide + D-erythro-1-(Imidazol-4-yl)glycerol 3-phosphate + L-glutamate + H+  (cytosol)
   Genes: (Shewanella_sp._S7_bc7__testmultiplegenomes.RAST.CDS.1033 or Shewanella_sp._S7_bc7__testmultiplegenomes.RAST.CDS.520) or (Shewanella_sp._S7_bc7__testmultiplegenomes.RAST.CDS.1032 or Shewanella_sp._S7_bc7__testmultiplegenomes.RAST.CDS.522)

6. imidazoleglycerol-phosphate dehydratase, EC 4.2.1.19
   D-erythro-1-(Imidazol-4-yl)glycerol 3-phosphate => H2O + 3-(Imidazol-4-yl)-2-oxopropyl phosphate  (cytosol)
   Genes: Shewanella_sp._S7_bc7__testmultiplegenomes.RAST.CDS.519

7. Histidinol-phosphate aminotransferase (EC 2.6.1.9)
   2-Oxoglutarate + L-Histidinol phosphate <=> L-glutamate + 3-(Imidazol-4-yl)-2-oxopropyl phosphate  (cytosol)
   Genes: Shewanella_sp._S7_bc7__testmultiplegenomes.RAST.CDS.518

8. histidinol-phosphatase, EC 3.1.3.15
   H2O + L-Histidinol phosphate => L-Histidinol + phosphate  (cytosol)
   Genes: Shewanella_sp._S7_bc7__testmultiplegenomes.RAST.CDS.519

9. L-histidinol:NAD+ oxidoreductase
   L-Histidinol + NAD+ <=> H+ + L-Histidinal + NADH  (cytosol)
   Genes: Shewanella_sp._S7_bc7__testmultiplegenomes.RAST.CDS.517

10. L-histidinal:NAD+ oxidoreductase
   H2O + L-Histidinal + NAD+ => 2 H+ + L-histidine + NADH  (cytosol)
   Genes: Shewanella_sp._S7_bc7__testmultiplegenomes.RAST.CDS.517

11. Histidase
   L-histidine => Ammonium + Urocanate  (cytosol)
   Genes: Shewanella_sp._S7_bc7__testmultiplegenomes.RAST.CDS.2694

12. Urocanase, EC 4.2.1.49
   H2O + Urocanate => 4-Imidazolone-5-propanoate  (cytosol)
   Genes: Shewanella_sp._S7_bc7__testmultiplegenomes.RAST.CDS.2693

13. Imidazolonepropionase, EC 3.5.2, 3.5.2.7
   4-Imidazolone-5-propanoate + H2O => N-Formimidoyl-L-glutamate + H+  (cytosol)
   Genes: Shewanella_sp._S7_bc7__testmultiplegenomes.RAST.CDS.2691

14. formimidoylglutamase, EC 3.5.3.8
   N-Formimidoyl-L-glutamate + H2O + H+ => Formamide + L-glutamate  (cytosol)
   Genes: Shewanella_sp._S7_bc7__testmultiplegenomes.RAST.CDS.3042

15. Imidazole Acetaldeyde Dehydrogenase, EC 1.2.1.3
   H2O + imidazole-4-acetaldehyde + NAD+ => 2 H+ + imidazol-4-ylacetate + NADH  (cytosol)
   Genes: Shewanella_sp._S7_bc7__testmultiplegenomes.RAST.CDS.2858 or Shewanella_sp._S7_bc7__testmultiplegenomes.RAST.CDS.1577

Genes: Shewanella_sp._S7_bc7__testmultiplegenomes.RAST.CDS.516, Shewanella_sp._S7_bc7__testmultiplegenomes.RAST.CDS.3042, Shewanella_sp._S7_bc7__testmultiplegenomes.RAST.CDS.2694, Shewanella_sp._S7_bc7__testmultiplegenomes.RAST.CDS.517, Shewanella_sp._S7_bc7__testmultiplegenomes.RAST.CDS.519, Shewanella_sp._S7_bc7__testmultiplegenomes.RAST.CDS.518, Shewanella_sp._S7_bc7__testmultiplegenomes.RAST.CDS.1033, Shewanella_sp._S7_bc7__testmultiplegenomes.RAST.CDS.520, Shewanella_sp._S7_bc7__testmultiplegenomes.RAST.CDS.1032, Shewanella_sp._S7_bc7__testmultiplegenomes.RAST.CDS.522, Shewanella_sp._S7_bc7__testmultiplegenomes.RAST.CDS.2858, Shewanella_sp._S7_bc7__testmultiplegenomes.RAST.CDS.1577, Shewanella_sp._S7_bc7__testmultiplegenomes.RAST.CDS.2691, Shewanella_sp._S7_bc7__testmultiplegenomes.RAST.CDS.523, Shewanella_sp._S7_bc7__testmultiplegenomes.RAST.CDS.521, Shewanella_sp._S7_bc7__testmultiplegenomes.RAST.CDS.2693